# Metabolic pathways - Rickettsia prowazekii Rp22 (part 3 of 3)
KEGG pathway rpq01100
Organism: Rickettsia prowazekii Rp22 (Prokaryotes > Bacteria > Alphaproteobacteria > Rickettsia)
Projected from a reference pathway through KEGG orthologs, so not all of it need apply to this organism.

Further reactions
  (3R)-3-Hydroxyoctadecanoyl-[acyl-carrier protein] <=> (2E)-Octadecenoyl-[acp]. (3R)-3-Hydroxyoctadecanoyl-[acyl-carrier protein] <=> (2E)-Octadecenoyl-[acp] + H2O (R07764, EC 2.3.1.-, 4.2.1.-). Catalysed by 3-hydroxyacyl-[acyl-carrier-protein] dehydratase: fabZ.
  (2E)-Octadecenoyl-[acp] <=> Octadecanoyl-[acyl-carrier protein]. (2E)-Octadecenoyl-[acp] + NADH + H+ <=> Octadecanoyl-[acyl-carrier protein] + NAD+ (R07765, EC 1.3.1.9). Catalysed by enoyl-[acyl-carrier protein] reductase I: fabI.
  CoA <=> Acyl-carrier protein. CoA + Apo-[acyl-carrier protein] <=> Adenosine 3',5'-bisphosphate + Acyl-carrier protein (R01625, EC 2.7.8.7). Catalysed by holo-[acyl-carrier protein] synthase: acpS (rpr22_CDS555).
  (S)-3-Hydroxybutanoyl-CoA <=> (R)-3-Hydroxybutanoyl-CoA (R03276, EC 5.1.2.3). Catalysed by 3-hydroxyacyl-CoA dehydrogenase / enoyl-CoA hydratase / 3-hydroxybutyryl-CoA epimerase: fadB.
  (R)-3-Hydroxybutanoyl-CoA <=> Poly-beta-hydroxybutyrate. n (R)-3-Hydroxybutanoyl-CoA <=> Poly-beta-hydroxybutyrate + n CoA (R04254, EC 2.3.1.304). Catalysed by poly[(R)-3-hydroxyalkanoate] polymerase subunit PhaC: phbC (rpr22_CDS718), phaC (rpr22_CDS800).
  Poly-beta-hydroxybutyrate <=> (R)-3-((R)-3-Hydroxybutanoyloxy)butanoate. Poly-beta-hydroxybutyrate + H2O <=> Poly[(R)-3-hydroxybutanoate]x + (R)-3-((R)-3-Hydroxybutanoyloxy)butanoate (R05118, EC 3.1.1.75). Catalysed by poly(3-hydroxybutyrate) depolymerase: rpr22_CDS658.
  Propanoyl-CoA <=> Propanoyl phosphate. Propanoyl-CoA + Orthophosphate <=> Propanoyl phosphate + CoA (R00921, EC 2.3.1.8). Catalysed by phosphate acetyltransferase: pta.
  2-Oxoglutarate <=> L-Glutamate. L-Glutamate + NAD+ + H2O <=> 2-Oxoglutarate + Ammonia + NADH + H+ (R00243, EC 1.4.1.2). Catalysed by glutamate dehydrogenase: rpr22_CDS741.
  (4R)-4-Hydroxy-2-oxoglutarate <=> L-erythro-4-Hydroxyglutamate. L-erythro-4-Hydroxyglutamate + 2-Oxoglutarate <=> (4R)-4-Hydroxy-2-oxoglutarate + L-Glutamate (R05052, EC 2.6.1.1). Catalysed by aspartate aminotransferase: aatA.
  alpha-D-Ribose 1,2-cyclic phosphate 5-phosphate <=> D-Ribose 1,5-bisphosphate. alpha-D-Ribose 1,2-cyclic phosphate 5-phosphate + H2O <=> D-Ribose 1,5-bisphosphate (R10205, EC 3.1.4.55). Catalysed by phosphoribosyl 1,2-cyclic phosphate phosphodiesterase: phnP (rpr22_CDS849).
  Pyruvate <=> Acetyl-CoA. Pyruvate + CoA + NAD+ <=> Acetyl-CoA + CO2 + NADH + H+ (R00209, EC 1.2.1.104). Catalysed by pyruvate dehydrogenase E1 component subunit alpha: pdhA (rpr22_CDS255); pyruvate dehydrogenase E1 component subunit beta: pdhB (rpr22_CDS256); dihydrolipoyl dehydrogenase: lpdA2, lpdA1; pyruvate dehydrogenase E2 component (dihydrolipoyllysine-residue acetyltransferase): pdhC (rpr22_CDS511).
  L-Cysteate <=> 3-Sulfopyruvate. L-Cysteate + 2-Oxoglutarate <=> 3-Sulfopyruvate + L-Glutamate (R02433, EC 2.6.1.1). Catalysed by aspartate aminotransferase: aatA.
  D-Alanine <=> D-Alanyl-D-alanine. ATP + 2 D-Alanine <=> ADP + Orthophosphate + D-Alanyl-D-alanine (R01150, EC 6.3.2.4). Catalysed by D-alanine-D-alanine ligase: ddlB (rpr22_CDS243).
  3-Sulfinylpyruvate <=> 3-Sulfino-L-alanine. 3-Sulfino-L-alanine + 2-Oxoglutarate <=> 3-Sulfinylpyruvate + L-Glutamate (R02619, EC 2.6.1.1). Catalysed by aspartate aminotransferase: aatA.
  L-Cysteine + [Enzyme]-cysteine <=> [Enzyme]-S-sulfanylcysteine. [Enzyme]-cysteine + L-Cysteine <=> [Enzyme]-S-sulfanylcysteine + L-Alanine (R07460, EC 2.8.1.7). Catalysed by cysteine desulfurase: iscS (rpr22_CDS473), spl1 (rpr22_CDS474).
  Mercaptopyruvate <=> L-Cysteine. L-Cysteine + 2-Oxoglutarate <=> Mercaptopyruvate + Glutamate (R00896, EC 2.6.1.1). Catalysed by aspartate aminotransferase: aatA.
  2-Oxoglutarate <=> Succinyl-CoA. 2-Oxoglutarate + CoA + NAD+ <=> Succinyl-CoA + CO2 + NADH + H+ (R08549, EC 1.2.1.105). Catalysed by 2-oxoglutarate dehydrogenase E1 component: sucA; dihydrolipoyl dehydrogenase: lpdA2, lpdA1; 2-oxoglutarate dehydrogenase E2 component (dihydrolipoamide succinyltransferase): sucB.
  2-Methylprop-2-enoyl-CoA <=> (S)-3-Hydroxyisobutyryl-CoA. 2-Methylprop-2-enoyl-CoA + H2O <=> (S)-3-Hydroxyisobutyryl-CoA (R04224, EC 4.2.1.17). Catalysed by 3-hydroxyacyl-CoA dehydrogenase / enoyl-CoA hydratase / 3-hydroxybutyryl-CoA epimerase: fadB.
  Phosphatidylcholine <=> Phosphatidate. Phosphatidylcholine + H2O <=> Phosphatidate + Choline (R01310, EC 3.1.4.4). Catalysed by phospholipase D: pldA (rpr22_CDS799).
  Mandelonitrile <=> Prunasin. Prunasin + H2O <=> Mandelonitrile + D-Glucose (R02558, EC 3.2.1.21). Catalysed by beta-glucosidase: rpr22_CDS684.
  Prunasin <=> Amygdalin. Prunasin + D-Glucose <=> Amygdalin + H2O (R02985, EC 3.2.1.21). Catalysed by beta-glucosidase: rpr22_CDS684.
  Quercetin <=> Isoquercitrin. Isoquercitrin + H2O <=> Quercetin + beta-D-Glucose (R13065, EC 3.2.1.21). Catalysed by beta-glucosidase: rpr22_CDS684.
  Itaconate <=> Itaconyl-CoA. ATP + Itaconate + CoA <=> ADP + Orthophosphate + Itaconyl-CoA (R02404, EC 6.2.1.5). Catalysed by succinyl-CoA synthetase alpha subunit: sucD; succinyl-CoA synthetase beta subunit: sucC.
  Guanosine 3'-diphosphate 5'-triphosphate <=> Guanosine 3',5'-bis(diphosphate). Guanosine 3'-diphosphate 5'-triphosphate + H2O <=> Guanosine 3',5'-bis(diphosphate) + Orthophosphate (R03409, EC 3.6.1.11, 3.6.1.40). Catalysed by exopolyphosphatase / guanosine-5'-triphosphate,3'-diphosphate pyrophosphatase: gppA (rpr22_CDS288).
  dGTP <=> Deoxyguanosine. dGTP + H2O <=> Deoxyguanosine + Triphosphate (R01856, EC 3.1.5.1). Catalysed by dGTPase: dgt (rpr22_CDS062).
  Folinic acid <=> 5,10-Methenyltetrahydrofolate. ATP + Folinic acid + H+ <=> ADP + Orthophosphate + 5,10-Methenyltetrahydrofolate (R02301, EC 6.3.3.2). Catalysed by 5-formyltetrahydrofolate cyclo-ligase: rpr22_CDS451.
  Tetrahydrofolate <=> 10-Formyltetrahydrofolate. L-Methionyl-tRNA + 10-Formyltetrahydrofolate <=> Tetrahydrofolate + N-Formylmethionyl-tRNA (R03940, EC 2.1.2.9). Catalysed by methionyl-tRNA formyltransferase: fmt (rpr22_CDS206).
  Adenosine <=> Adenine. Adenosine + Orthophosphate <=> Adenine + alpha-D-Ribose 1-phosphate (R01561, EC 2.4.2.1). Catalysed by purine-nucleoside/S-methyl-5'-thioadenosine phosphorylase / adenosine deaminase: rpr22_CDS481.
  dADP <=> dAMP. ATP + dAMP <=> ADP + dADP (R01547, EC 2.7.4.3). Catalysed by adenylate kinase: adk.
  Dimethylallyl diphosphate <=> tRNA containing 6-isopentenyladenosine. Dimethylallyl diphosphate + tRNA adenine <=> Diphosphate + tRNA containing 6-isopentenyladenosine (R01122, EC 2.5.1.75). Catalysed by tRNA dimethylallyltransferase: miaA (rpr22_CDS494).
  CTP <=> CMP. CTP + H2O <=> CMP + Diphosphate (R00515, EC 3.6.1.-). Catalysed by nucleoside triphosphate pyrophosphatase: maf (rpr22_CDS795).
  CDP <=> CMP. ATP + CMP <=> ADP + CDP (R00512, EC 2.7.4.25). Catalysed by CMP/dCMP kinase: cmk (rpr22_CDS504).
  dCTP <=> dUTP. dCTP + H2O <=> dUTP + Ammonia (R02325, EC 3.5.4.13). Catalysed by dCTP deaminase: dcd (rpr22_CDS067).
  dUDP <=> dUMP. ATP + dUMP <=> ADP + dUDP (R02098, EC 2.7.4.9). Catalysed by dTMP kinase: tmk1.
  L-Serine <=> 5,10-Methylenetetrahydromethanopterin. L-Serine + 5,6,7,8-Tetrahydromethanopterin <=> 5,10-Methylenetetrahydromethanopterin + Glycine + H2O (R09099, EC 2.1.2.1). Catalysed by glycine hydroxymethyltransferase: glyA.
  Uroporphyrinogen I <=> Coproporphyrinogen I. Uroporphyrinogen I <=> Coproporphyrinogen I + 4 CO2 (R04972, EC 4.1.1.37). Catalysed by uroporphyrinogen decarboxylase: hemE.
  Heme <=> Heme O. Heme + H2O + trans,trans-Farnesyl diphosphate <=> Heme O + Diphosphate (R07411, EC 2.5.1.141). Catalysed by heme o synthase: cyoB (rpr22_CDS339).
  Heme O <=> Heme A. Heme O + H2O + 2 Acceptor <=> Heme A + 2 Reduced acceptor (R07412, EC 1.17.99.9). Catalysed by heme a synthase: coxW (rpr22_CDS251).
  UMP <=> UTP. UTP + H2O <=> UMP + Diphosphate (R00662, EC 3.6.1.-). Catalysed by nucleoside triphosphate pyrophosphatase: maf.
  Thiamin diphosphate <=> Thiamin triphosphate. Thiamin diphosphate + ADP <=> Thiamin triphosphate + AMP (R11319, EC 2.7.4.3). Catalysed by adenylate kinase: adk.
  Inositol 1-phosphate <=> myo-Inositol. Inositol 1-phosphate + H2O <=> myo-Inositol + Orthophosphate (R01185, EC 3.1.3.25). Catalysed by myo-inositol-1(or 4)-monophosphatase: suhB.
  2-Polyprenyl-6-methoxyphenol <=> 2-Polyprenyl-6-methoxy-1,4-benzoquinone. 2-Polyprenyl-6-methoxyphenol + Oxygen <=> 2-Polyprenyl-6-methoxy-1,4-benzoquinone + H2O (R08773, EC 1.14.13.-). Catalysed by 2-octaprenyl-6-methoxyphenol hydroxylase: ubiH.
  2-Polyprenyl-6-methoxy-1,4-benzoquinone <=> 2-Polyprenyl-3-methyl-6-methoxy-1,4-benzoquinone. 2-Polyprenyl-6-methoxy-1,4-benzoquinone + S-Adenosyl-L-methionine <=> 2-Polyprenyl-3-methyl-6-methoxy-1,4-benzoquinone + S-Adenosyl-L-homocysteine (R08774). Catalysed by demethylmenaquinone methyltransferase / 2-methoxy-6-polyprenyl-1,4-benzoquinol methylase: ubiE.
  2-Polyprenyl-3-methyl-6-methoxy-1,4-benzoquinone <=> 2-Polyprenyl-3-methyl-5-hydroxy-6-methoxy-1,4-benzoquinone. 2-Polyprenyl-3-methyl-6-methoxy-1,4-benzoquinone + Reduced acceptor + Oxygen <=> 2-Polyprenyl-3-methyl-5-hydroxy-6-methoxy-1,4-benzoquinone + Acceptor + H2O (R08775, EC 1.14.13.-). Catalysed by 3-demethoxyubiquinol 3-hydroxylase: coq7.
  Links Ubiquinol and Ubiquinone. 2 Ubiquinol + Oxygen + 4 H+ <=> 2 Ubiquinone + 2 H2O + 4 H+ (R11325, EC 7.1.1.7). Catalysed by cytochrome bd ubiquinol oxidase subunit I: cydA (rpr22_CDS211); cytochrome bd ubiquinol oxidase subunit II: cydB (rpr22_CDS212).
  meso-2,6-Diaminoheptanedioate <=> UDP-N-acetylmuramoyl-L-alanyl-gamma-D-glutamyl-meso-2,6-diaminopimelate. ATP + UDP-N-acetylmuramoyl-L-alanyl-D-glutamate + meso-2,6-Diaminoheptanedioate <=> ADP + Orthophosphate + UDP-N-acetylmuramoyl-L-alanyl-gamma-D-glutamyl-meso-2,6-diaminopimelate (R02788, EC 6.3.2.13). Catalysed by UDP-N-acetylmuramoyl-L-alanyl-D-glutamate--2,6-diaminopimelate ligase: murE (rpr22_CDS573).
  UDP-N-acetylmuramoyl-L-alanyl-gamma-D-glutamyl-meso-2,6-diaminopimelate <=> UDP-N-acetylmuramoyl-L-alanyl-D-glutamyl-6-carboxy-L-lysyl-D-alanyl-D-alanine. ATP + UDP-N-acetylmuramoyl-L-alanyl-gamma-D-glutamyl-meso-2,6-diaminopimelate + D-Alanyl-D-alanine <=> ADP + Orthophosphate + UDP-N-acetylmuramoyl-L-alanyl-D-glutamyl-6-carboxy-L-lysyl-D-alanyl-D-alanine (R04617, EC 6.3.2.10). Catalysed by UDP-N-acetylmuramoyl-tripeptide--D-alanyl-D-alanine ligase: murF (rpr22_CDS572).
  UDP-N-acetylmuramoyl-L-alanyl-D-glutamyl-6-carboxy-L-lysyl-D-alanyl-D-alanine <=> Undecaprenyl-diphospho-N-acetylmuramoyl-L-alanyl-D-glutamyl-meso-2,6-diaminopimeloyl-D-alanyl-D-alanine. UDP-N-acetylmuramoyl-L-alanyl-D-glutamyl-6-carboxy-L-lysyl-D-alanyl-D-alanine + di-trans,poly-cis-Undecaprenyl phosphate <=> UMP + Undecaprenyl-diphospho-N-acetylmuramoyl-L-alanyl-D-glutamyl-meso-2,6-diaminopimeloyl-D-alanyl-D-alanine (R05630, EC 2.7.8.13). Catalysed by phospho-N-acetylmuramoyl-pentapeptide-transferase: mraY1 (rpr22_CDS571).
  Undecaprenyl-diphospho-N-acetylmuramoyl-L-alanyl-D-glutamyl-meso-2,6-diaminopimeloyl-D-alanyl-D-alanine <=> Undecaprenyl-diphospho-N-acetylmuramoyl-(N-acetylglucosamine)-L-alanyl-D-glutamyl-meso-2,6-diaminopimeloyl-D-alanyl-D-alanine. Undecaprenyl-diphospho-N-acetylmuramoyl-L-alanyl-D-glutamyl-meso-2,6-diaminopimeloyl-D-alanyl-D-alanine + UDP-N-acetyl-alpha-D-glucosamine <=> Undecaprenyl-diphospho-N-acetylmuramoyl-(N-acetylglucosamine)-L-alanyl-D-glutamyl-meso-2,6-diaminopimeloyl-D-alanyl-D-alanine + UDP (R05032, EC 2.4.1.227). Catalysed by UDP-N-acetylglucosamine--N-acetylmuramyl-(pentapeptide) pyrophosphoryl-undecaprenol N-acetylglucosamine transferase: murG (rpr22_CDS402).
  Cellobiose <=> D-Glucose. Cellobiose + H2O <=> 2 D-Glucose (R00306, EC 3.2.1.21). Catalysed by beta-glucosidase: rpr22_CDS684.
  Cellodextrin <=> Cellobiose. Cellodextrin + (n-2) H2O <=> (n-2) D-Glucose + Cellobiose (R02887, EC 3.2.1.21). Catalysed by beta-glucosidase: rpr22_CDS684.
  beta-D-Glucoside <=> D-Glucose. beta-D-Glucoside + H2O <=> D-Glucose + ROH (R03527, EC 3.2.1.21). Catalysed by beta-glucosidase: rpr22_CDS684.
  NAD+ <=> NADP+. ATP + NAD+ <=> ADP + NADP+ (R00104, EC 2.7.1.23). Catalysed by NAD+ kinase: ppnK (rpr22_CDS430).
  NAD+ <=> NADP+. NADPH + NAD+ + H+ <=> NADP+ + NADH + H+ (R13176, EC 7.1.1.1). Catalysed by proton-translocating NAD(P)+ transhydrogenase subunit alpha: pntA2 (rpr22_CDS842), pntA1 (rpr22_CDS843); proton-translocating NAD(P)+ transhydrogenase subunit beta: pntB (rpr22_CDS072).
  dGDP <=> dGMP. ATP + dGMP <=> ADP + dGDP (R02090, EC 2.7.4.8). Catalysed by guanylate kinase: gmk.
  dCDP <=> dCMP. ATP + dCMP <=> ADP + dCDP (R01665, EC 2.7.4.25). Catalysed by CMP/dCMP kinase: cmk.
  L-Alanine <=> D-Alanine (R00401, EC 5.1.1.1). Catalysed by alanine racemase: alr (rpr22_CDS089).
  dTTP <=> dTMP. dTTP + H2O <=> dTMP + Diphosphate (R11323, EC 3.6.1.-). Catalysed by nucleoside triphosphate pyrophosphatase: maf.
  3-Hydroxypimeloyl-CoA <=> 3-Oxopimeloyl-CoA. 3-Hydroxypimeloyl-CoA + NAD+ <=> 3-Oxopimeloyl-CoA + NADH + H+ (R05305, EC 1.1.1.35). Catalysed by 3-hydroxyacyl-CoA dehydrogenase / enoyl-CoA hydratase / 3-hydroxybutyryl-CoA epimerase: fadB.
  Biotin <=> Biotinyl-5'-AMP. ATP + Biotin <=> Diphosphate + Biotinyl-5'-AMP (R01074, EC 6.3.4.15). Catalysed by BirA family transcriptional regulator, biotin operon repressor / biotin---[acetyl-CoA-carboxylase] ligase: birA (rpr22_CDS515).
  Biotinyl-5'-AMP <=> Holo-[carboxylase]. Biotinyl-5'-AMP + Apo-[carboxylase] <=> AMP + Holo-[carboxylase] (R05145, EC 6.3.4.15). Catalysed by BirA family transcriptional regulator, biotin operon repressor / biotin---[acetyl-CoA-carboxylase] ligase: birA.
  Naringenin <=> Naringenin 7-O-beta-D-glucoside. Naringenin 7-O-beta-D-glucoside + H2O <=> Naringenin + beta-D-Glucose (R13081, EC 3.2.1.21). Catalysed by beta-glucosidase: rpr22_CDS684.
  (S)-4-Hydroxymandelonitrile <=> Dhurrin. Dhurrin + H2O <=> (S)-4-Hydroxymandelonitrile + beta-D-Glucose (R10035, EC 3.2.1.21). Catalysed by beta-glucosidase: rpr22_CDS684.
  Reduced FMN <=> Prenylated FMNH2. Dimethylallyl phosphate + Reduced FMN <=> Prenylated FMNH2 + Orthophosphate (R11225, EC 2.5.1.129). Catalysed by flavin prenyltransferase: ubiX.
  Propanoate <=> Propanoyl phosphate. ATP + Propanoate <=> ADP + Propanoyl phosphate (R01353, EC 2.7.2.1). Catalysed by acetate kinase: ackA.
  myo-Inositol 4-phosphate <=> myo-Inositol. myo-Inositol 4-phosphate + H2O <=> myo-Inositol + Orthophosphate (R01186, EC 3.1.3.25). Catalysed by myo-inositol-1(or 4)-monophosphatase: suhB.
  3'-Phosphoadenylyl sulfate <=> Adenylyl sulfate. 3'-Phosphoadenylyl sulfate + H2O <=> Adenylyl sulfate + Orthophosphate (R00508, EC 3.1.3.7). Catalysed by 3'(2'), 5'-bisphosphate nucleotidase: cysQ (rpr22_CDS291).
  sn-Glycerol 3-phosphate <=> Glycerone phosphate. sn-Glycerol 3-phosphate + NAD+ <=> Glycerone phosphate + NADH + H+ (R00842, EC 1.1.1.94). Catalysed by glycerol-3-phosphate dehydrogenase (NAD(P)+): gpsA (rpr22_CDS432).
  sn-Glycerol 3-phosphate <=> Glycerone phosphate. sn-Glycerol 3-phosphate + NADP+ <=> Glycerone phosphate + NADPH + H+ (R00844, EC 1.1.1.94). Catalysed by glycerol-3-phosphate dehydrogenase (NAD(P)+): gpsA.
  Phosphatidylethanolamine <=> Phosphatidate. Phosphatidylethanolamine + H2O <=> Ethanolamine + Phosphatidate (R02051, EC 3.1.4.4). Catalysed by phospholipase D: pldA.
  CDP-diacylglycerol <=> Phosphatidylglycerophosphate. CDP-diacylglycerol + sn-Glycerol 3-phosphate <=> CMP + Phosphatidylglycerophosphate (R01801, EC 2.7.8.5). Catalysed by CDP-diacylglycerol---glycerol-3-phosphate 3-phosphatidyltransferase: pgsA (rpr22_CDS047).
  Phosphatidylglycerophosphate <=> Phosphatidylglycerol. Phosphatidylglycerophosphate + H2O <=> Phosphatidylglycerol + Orthophosphate (R02029, EC 3.1.3.27). Catalysed by phosphatidylglycerophosphatase A: pgpA (rpr22_CDS731).
  Cys-Gly <=> Glycine + L-Cysteine. Cys-Gly + H2O <=> L-Cysteine + Glycine (R00899, EC 3.4.11.1). Catalysed by leucyl aminopeptidase: pepA (rpr22_CDS135).
  Glutathione <=> R-S-Glutathione. RX + Glutathione <=> Halide + R-S-Glutathione (R03522, EC 2.5.1.18). Catalysed by glutathione S-transferase: rpr22_CDS477.
  R-S-Cysteinylglycine <=> S-Substituted L-cysteine. R-S-Cysteinylglycine + H2O <=> S-Substituted L-cysteine + Glycine (R04951, EC 3.4.11.1). Catalysed by leucyl aminopeptidase: pepA.
  ITP <=> IDP. ATP + IDP <=> ADP + ITP (R00722, EC 2.7.4.6). Catalysed by nucleoside-diphosphate kinase: ndk.
  Acyl-[acyl-carrier protein] <=> trans-2,3-Dehydroacyl-[acyl-carrier protein]. Acyl-[acyl-carrier protein] + NADP+ <=> trans-2,3-Dehydroacyl-[acyl-carrier protein] + NADPH + H+ (R01404, EC 1.3.1.10). Catalysed by enoyl-[acyl-carrier protein] reductase I: fabI.
  3-Oxoacyl-[acyl-carrier protein] <=> (3R)-3-Hydroxyacyl-[acyl-carrier protein]. (3R)-3-Hydroxyacyl-[acyl-carrier protein] + NADP+ <=> 3-Oxoacyl-[acyl-carrier protein] + NADPH + H+ (R02767, EC 1.1.1.100). Catalysed by 3-oxoacyl-[acyl-carrier protein] reductase: fabG.
  (3R)-3-Hydroxyacyl-[acyl-carrier protein] <=> trans-2,3-Dehydroacyl-[acyl-carrier protein]. (3R)-3-Hydroxyacyl-[acyl-carrier protein] <=> trans-2,3-Dehydroacyl-[acyl-carrier protein] + H2O (R10208, EC 4.2.1.59). Catalysed by 3-hydroxyacyl-[acyl-carrier-protein] dehydratase: fabZ.
  UDP-N-acetylmuramoyl-L-alanine <=> UDP-N-acetylmuramoyl-L-alanyl-D-glutamate. ATP + UDP-N-acetylmuramoyl-L-alanine + D-Glutamate <=> ADP + Orthophosphate + UDP-N-acetylmuramoyl-L-alanyl-D-glutamate (R02783, EC 6.3.2.9). Catalysed by UDP-N-acetylmuramoylalanine--D-glutamate ligase: murD (rpr22_CDS400).
  UDP-N-acetylmuramoyl-L-alanyl-gamma-D-glutamyl-L-lysine <=> UDPMurNAc(oyl-L-Ala-D-gamma-Glu-L-Lys-D-Ala-D-Ala). ATP + UDP-N-acetylmuramoyl-L-alanyl-gamma-D-glutamyl-L-lysine + D-Alanyl-D-alanine <=> ADP + Orthophosphate + UDPMurNAc(oyl-L-Ala-D-gamma-Glu-L-Lys-D-Ala-D-Ala) (R04573, EC 6.3.2.10). Catalysed by UDP-N-acetylmuramoyl-tripeptide--D-alanyl-D-alanine ligase: murF.
  UDPMurNAc(oyl-L-Ala-D-gamma-Glu-L-Lys-D-Ala-D-Ala) <=> MurAc(oyl-L-Ala-D-gamma-Glu-L-Lys-D-Ala-D-Ala)-diphospho-undecaprenol. UDPMurNAc(oyl-L-Ala-D-gamma-Glu-L-Lys-D-Ala-D-Ala) + di-trans,poly-cis-Undecaprenyl phosphate <=> UMP + MurAc(oyl-L-Ala-D-gamma-Glu-L-Lys-D-Ala-D-Ala)-diphospho-undecaprenol (R05629, EC 2.7.8.13). Catalysed by phospho-N-acetylmuramoyl-pentapeptide-transferase: mraY1.
  MurAc(oyl-L-Ala-D-gamma-Glu-L-Lys-D-Ala-D-Ala)-diphospho-undecaprenol <=> Undecaprenyl-diphospho-N-acetylmuramoyl-(N-acetylglucosamine)-L-alanyl-gamma-D-glutamyl-L-lysyl-D-alanyl-D-alanine. MurAc(oyl-L-Ala-D-gamma-Glu-L-Lys-D-Ala-D-Ala)-diphospho-undecaprenol + UDP-N-acetyl-alpha-D-glucosamine <=> Undecaprenyl-diphospho-N-acetylmuramoyl-(N-acetylglucosamine)-L-alanyl-gamma-D-glutamyl-L-lysyl-D-alanyl-D-alanine + UDP (R05662, EC 2.4.1.227). Catalysed by UDP-N-acetylglucosamine--N-acetylmuramyl-(pentapeptide) pyrophosphoryl-undecaprenol N-acetylglucosamine transferase: murG.
  UDP-N-acetylmuramoyl-L-alanine <=> UDP-N-acetylmuramate. ATP + UDP-N-acetylmuramate + L-Alanine <=> ADP + Orthophosphate + UDP-N-acetylmuramoyl-L-alanine (R03193, EC 6.3.2.8). Catalysed by UDP-N-acetylmuramate--alanine ligase: murC (rpr22_CDS241).
  3-Carboxy-cis,cis-muconate <=> 3,4-Dihydroxybenzoate. 3,4-Dihydroxybenzoate + Oxygen <=> 3-Carboxy-cis,cis-muconate (R01631, EC 1.13.11.3). Catalysed by protocatechuate 3,4-dioxygenase, beta subunit: rpr22_CDS386.
  D-Allose 6-phosphate <=> D-Allulose 6-phosphate (R09030, EC 5.3.1.6). Catalysed by ribose 5-phosphate isomerase B: lacA.
  Glutaminyl-tRNA <=> L-Glutamyl-tRNA(Gln). Glutaminyl-tRNA + L-Glutamate + Orthophosphate + ADP <=> L-Glutamyl-tRNA(Gln) + L-Glutamine + ATP + H2O (R03905, EC 6.3.5.7). Catalysed by aspartyl-tRNA(Asn)/glutamyl-tRNA(Gln) amidotransferase subunit A: gatA (rpr22_CDS146); aspartyl-tRNA(Asn)/glutamyl-tRNA(Gln) amidotransferase subunit B: gatB (rpr22_CDS145); aspartyl-tRNA(Asn)/glutamyl-tRNA(Gln) amidotransferase subunit C: gatC (rpr22_CDS147).
  3-Hydroxyisovaleryl-CoA <=> 3-Methylcrotonyl-CoA. 3-Hydroxyisovaleryl-CoA <=> 3-Methylcrotonyl-CoA + H2O (R04137, EC 4.2.1.17). Catalysed by 3-hydroxyacyl-CoA dehydrogenase / enoyl-CoA hydratase / 3-hydroxybutyryl-CoA epimerase: fadB.
  (2S,3S)-3-Hydroxy-2-methylbutanoyl-CoA <=> 2-Methylacetoacetyl-CoA. (2S,3S)-3-Hydroxy-2-methylbutanoyl-CoA + NAD+ <=> 2-Methylacetoacetyl-CoA + NADH + H+ (R04203, EC 1.1.1.35). Catalysed by 3-hydroxyacyl-CoA dehydrogenase / enoyl-CoA hydratase / 3-hydroxybutyryl-CoA epimerase: fadB.
  (2S,3S)-3-Hydroxy-2-methylbutanoyl-CoA <=> 2-Methylbut-2-enoyl-CoA. (2S,3S)-3-Hydroxy-2-methylbutanoyl-CoA <=> 2-Methylbut-2-enoyl-CoA + H2O (R04204, EC 4.2.1.17). Catalysed by 3-hydroxyacyl-CoA dehydrogenase / enoyl-CoA hydratase / 3-hydroxybutyryl-CoA epimerase: fadB.
  O-1-Alk-1-enyl-2-acyl-sn-glycero-3-phosphoethanolamine <=> 2-Acyl-1-(1-alkenyl)-sn-glycero-3-phosphate. O-1-Alk-1-enyl-2-acyl-sn-glycero-3-phosphoethanolamine + H2O <=> 2-Acyl-1-(1-alkenyl)-sn-glycero-3-phosphate + Ethanolamine (R07385, EC 3.1.4.4). Catalysed by phospholipase D: pldA.
  L-Selenomethionine <=> Selenomethionyl-tRNA(Met). ATP + L-Selenomethionine + tRNA(Met) <=> AMP + Diphosphate + Selenomethionyl-tRNA(Met) (R04773, EC 6.1.1.10). Catalysed by methionyl-tRNA synthetase: metG (rpr22_CDS660).
  Linamarin <=> Acetone cyanohydrin. Linamarin + H2O <=> Acetone cyanohydrin + beta-D-Glucose (R10040, EC 3.2.1.21). Catalysed by beta-glucosidase: rpr22_CDS684.
  (S)-2-Aminobutanoate <=> 2-Oxobutanoate. (S)-2-Aminobutanoate + 2-Oxoglutarate <=> 2-Oxobutanoate + L-Glutamate (R10991, EC 2.6.1.42). Catalysed by branched-chain amino acid aminotransferase: ilvE.
  H. pylori KDO2-lipid IVA <=> Stearoyl-KDO2-lipid IVA. Octadecanoyl-[acyl-carrier protein] + H. pylori KDO2-lipid IVA <=> Stearoyl-KDO2-lipid IVA + Acyl-carrier protein (R12193, EC 2.3.1.-). Catalysed by Kdo2-lipid IVA lauroyltransferase/acyltransferase: htrB.
  Daidzin <=> Daidzein. Daidzin + H2O <=> Daidzein + beta-D-Glucose (R13051, EC 3.2.1.21). Catalysed by beta-glucosidase: rpr22_CDS684.
  Acyl-[acyl-carrier protein] + Malonyl-[acyl-carrier protein] <=> 3-Oxoacyl-[acyl-carrier protein] + CO2 + Acyl-carrier protein (R02768, EC 2.3.1.179). Catalysed by 3-oxoacyl-[acyl-carrier-protein] synthase II: fabF.

Other genes on the map
  petA (rpr22_CDS265): Ubiquinol-cytochrome c reductase, iron-sulfur subunit [K00411; EC 7.1.1.8]
  petB (rpr22_CDS266): Cytochrome b [K00412]
  fbcH (rpr22_CDS267): Cytochrome c1, heme protein precursor [K00413]
  aco1 (rpr22_CDS036): Acyl-CoA desaturase 1 [K00507; EC 1.14.19.1]
  atpB (rpr22_CDS020): ATP synthase A chain [K02108]
  atpF (rpr22_CDS017): ATP synthase B chain [K02109]
  atpX (rpr22_CDS018): ATP synthase B chain [K02109]
  atpE (rpr22_CDS019): ATP synthase C chain [K02110]
  atpA (rpr22_CDS784): ATP synthase alpha chain [K02111; EC 7.1.2.2, 7.2.2.1]
  atpD (rpr22_CDS782): ATP synthase beta chain [K02112; EC 7.1.2.2, 7.2.2.1]
  atpH (rpr22_CDS785): ATP synthase delta chain [K02113]
  atpC (rpr22_CDS781): ATP synthase epsilon chain [K02114]
  atpG (rpr22_CDS783): ATP synthase gamma chain [K02115]
  cox11 (rpr22_CDS298): Cytochrome c oxidase assembly protein cox11 [K02258]
  coxA (rpr22_CDS395): Cytochrome c oxidase polypeptide I [K02274; EC 7.1.1.9]
  coxB (rpr22_CDS396): Cytochrome c oxidase polypeptide II [K02275; EC 7.1.1.9]
  coxC (rpr22_CDS185): Cytochrome c oxidase subunit III [K02276; EC 7.1.1.9]
  pbpA2 (rpr22_CDS545): Penicillin-binding protein [K03587; EC 3.4.16.4]
  mrcA (rpr22_CDS788): Penicillin-binding protein 1A [K05366; EC 2.4.99.28, 3.4.16.4]
  pbpA1 (rpr22_CDS543): Penicillin-binding protein [K05515; EC 3.4.16.4]
  dacF (rpr22_CDS379): Penicillin-binding protein dacF precursor [K07258; EC 3.4.16.4]
  cycM (rpr22_CDS247): Cytochrome c [K08738]

Modules complete in this genome
  Pyrimidine ribonucleotide biosynthesis, UMP => UDP/UTP,CDP/CTP (M00052)
  Deoxyribonucleotide biosynthesis, ADP/GDP/CDP/UDP => dATP/dGTP/dCTP/dUTP (M00053)
  NADH:quinone oxidoreductase, prokaryotes (M00144)
  Succinate dehydrogenase, prokaryotes (M00149)
  Citrate cycle, first carbon oxidation, oxaloacetate => 2-oxoglutarate (M00010)
  Citrate cycle, second carbon oxidation, 2-oxoglutarate => oxaloacetate (M00011)
  Citrate cycle (TCA cycle, Krebs cycle) (M00009)
  Cytochrome bc1 complex respiratory unit (M00151)
  Cytochrome c oxidase, prokaryotes (M00155)
  F-type ATPase, prokaryotes and chloroplasts (M00157)
  Phosphate acetyltransferase-acetate kinase pathway, acetyl-CoA => acetate (M00579)
  Fatty acid biosynthesis, elongation (M00083)
  Pyruvate oxidation, pyruvate => acetyl-CoA (M00307)
  Phosphatidylethanolamine (PE) biosynthesis, PA => PS => PE (M00093)
  CAM (Crassulacean acid metabolism), light (M00169)
  Lipoic acid biosynthesis, plants and bacteria, octanoyl-ACP => dihydrolipoyl-E2/H (M00881)
  Pyrimidine deoxyribonucleotide biosynthesis, UDP => dTTP (M00938)
  PreQ1 biosynthesis, GTP => 7-Aminomethyl-7-deazaguanine (M00988)
